Lipopolysaccharide Biosynthesis / Recycling in Cellulomonas flavigena DSM 20109
Subsystem of KBase model GCF_000092865.1, a genome-scale metabolic model of Cellulomonas flavigena DSM 20109. It holds 10 reactions.
The model file names no subsystems; reactions are grouped by the subsystem or pathway that their identifiers have in BiGG, VMH, KEGG or MetaCyc, so a group may be only a fragment of its pathway.

- ATP + heptosyl-heptosyl-kdo2-lipidA → ADP + 4 H+ + phospho-heptosyl-heptosyl-kdo2-lipidA in the cytosol. LPS heptose kinase I (LPS core synthesis), no gene assigned.
- ADP-L-glycero-D-manno-heptose + phospho-heptosyl-heptosyl-kdo2-lipidA → ADP + heptosyl-phospho-heptosyl-heptosyl-kdo2-lipidA in the cytosol. heptosyltransferase III (LPS core synthesis), no gene assigned.
- ATP + heptosyl-phospho-heptosyl-heptosyl-kdo2-lipidA → ADP + H+ + phospho-heptosyl-phospho-heptosyl-heptosyl-kdo2-lipidA in the cytosol. LPS heptose kinase II (LPS core synthesis), no gene assigned.
- CMP-KDO + phospho-heptosyl-phospho-heptosyl-heptosyl-kdo2-lipidA → CMP + H+ + kdo-phospho-heptosyl-phospho-heptosyl-heptosyl-kdo2-lipidA in the cytosol. 3-deoxy-D-manno-octulosonic acid transferase III (LPS core biosynthesis), no gene assigned.
- 4 H+ + dTDP-rhamnose + kdo-phospho-heptosyl-phospho-heptosyl-heptosyl-kdo2-lipidA → dTDP + inner core oligosaccharide lipid A in the cytosol. rhamnosyltransferase I (LPS core biosynthesis), no gene assigned.
- UDP-glucose + inner core oligosaccharide lipid A → UDP + 4 H+ + glucosyl-inner core oligosaccharide lipid A in the cytosol. glucosyltransferase I (LPS core synthesis), no gene assigned.
- UDP-glucose + glucosyl-inner core oligosaccharide lipid A → UDP + galactosyl-glucosyl-inner core oligosaccharide lipid A in the cytosol. galactosyltransferase I (LPS core synthesis), no gene assigned.
- UDP-glucose + galactosyl-glucosyl-inner core oligosaccharide lipid A → UDP + glucosyl-galactosyl-glucosyl-inner core oligosaccharide lipid A in the cytosol. glucosyltransferase II (LPS core synthesis), no gene assigned.
- UDP-glucose + glucosyl-galactosyl-glucosyl-inner core oligosaccharide lipid A → UDP + glucosyl-glucosyl-galactosyl-glucosyl-inner core oligosaccharide lipid A in the cytosol. glucosyltransferase III (LPS core synthesis), no gene assigned.
- ADP-L-glycero-D-manno-heptose + glucosyl-glucosyl-galactosyl-glucosyl-inner core oligosaccharide lipid A → ADP + core oligosaccharide lipid A in the cytosol. heptosyltransferase IV (LPS core synthesis), no gene assigned.